Cardiolipin Biosynthesis CL(18:4(6Z,9Z,12Z,15Z)/18:0/22:5(4Z,7Z,10Z,13Z,16Z)/20:2(11Z,14Z)) (SMP0219595)

Organism: Homo sapiens
Category: Metabolite Pathway / Metabolic

Reactions among these elements
1. Dihydroxyacetone phosphate + NADH => Glycerol 3-phosphate + NAD; catalyst: Glycerol-3-phosphate dehydrogenase [NAD(+)], cytoplasmic (GPD1)
2. Stearidonoyl-CoA + Glycerol 3-phosphate => Coenzyme A + LysoPA(18:4(6Z,9Z,12Z,15Z)/0:0); catalyst: Glycerol-3-phosphate acyltransferase (GPAM)

Proteins
Glycerol-3-phosphate dehydrogenase [NAD(+)], cytoplasmic (GPD1, P21695); 1-Acyl-sn-glycerol-3-phosphate acyltransferase epsilon (AGPAT5, Q9NUQ2); Phosphatidate cytidylyltransferase 2 (CDS2, O95674); CDP-diacylglycerol--glycerol-3-phosphate 3-phosphatidyltransferase, mitochondrial (PGS1, Q32NB8); Phosphatidylglycerophosphatase and protein-tyrosine phosphatase 1 (PTPMT1, Q8WUK0); Cardiolipin synthase (CRLS1, Q9UJA2); Glycerol-3-phosphate acyltransferase

Genes in the diagram
GPAM

Metabolites
Coenzyme A; Cytidine monophosphate; Cytidine triphosphate; Dihydroxyacetone phosphate; Glycerol 3-phosphate; Hydrogen Ion; LysoPA(18:4(6Z,9Z,12Z,15Z)/0:0); NAD; NADH; PA(18:4(6Z,9Z,12Z,15Z)/18:0); PG(16:0/16:0); Phosphate; Pyrophosphate; Stearidonoyl-CoA; Stearoyl-CoA; Water

Description
Cardiolipin (CL) is an important component of the inner mitochondrial membrane where it constitutes about 20% of the total lipid composition. It is essential for the optimal function of numerous enzymes that are involved in mitochondrial energy metabolism (Wikipedia). Cardiolipin biosynthesis occurs mainly in the mitochondria, but there also exists an alternative synthesis route for CDP-diacylglycerol that takes place in the endoplasmic reticulum. This second route may supplement this pathway. All membrane-localized enzymes are coloured dark green in the image. First, dihydroxyacetone phosphate (or glycerone phosphate) from glycolysis is used by the cytosolic enzyme glycerol-3-phosphate dehydrogenase [NAD(+)] to synthesize sn-glycerol 3-phosphate. Second, the mitochondrial outer membrane enzyme glycerol-3-phosphate acyltransferase esterifies an acyl-group to the sn-1 position of sn-glycerol 3-phosphate to form 1-acyl-sn-glycerol 3-phosphate (lysophosphatidic acid or LPA). Third, the enzyme 1-acyl-sn-glycerol-3-phosphate acyltransferase converts LPA into phosphatidic acid (PA or 1,2-diacyl-sn-glycerol 3-phosphate) by esterifying an acyl-group to the sn-2 position of the glycerol backbone. PA is then transferred to the inner mitochondrial membrane to continue cardiolipin synthesis. Fourth, magnesium-dependent phosphatidate cytidylyltransferase catalyzes the conversion of PA into CDP-diacylglycerol. Fifth, CDP-diacylglycerol--glycerol-3-phosphate 3-phosphatidyltransferase synthesizes phosphatidylglycerophosphate (PGP). Sixth, phosphatidylglycerophosphatase and protein-tyrosine phosphatase dephosphorylates PGP to form phosphatidylglycerol (PG). Last, cardiolipin synthase catalyzes the synthesis of cardiolipin by transferring a phosphatidyl group from a second CDP-diacylglycerol to PG. It requires a divalent metal cation cofactor.

References
PMID 16678169, PMID 21173190, PMID 22409430, PMID 16460752, PMID 24549054, PMID 7772607, PMID 14702039, PMID 17974005